Achromobacter xylosoxidans GCA_001299175.1 (cristalzucsd/Achromobacter_xylosoxidans): Nucleotide Salvage Pathway
Organism: Achromobacter xylosoxidans
126 reactions and 59 genes.
The model file names no subsystems; reactions are grouped by the subsystem or pathway that their identifiers have in BiGG, VMH, KEGG or MetaCyc, so a group may be only a fragment of its pathway.

- GDP + H2O => H+ + Phosphate + GMP in the cytoplasm. Nucleoside diphosphatase  GDP (EC 3.6.1.6, 3.6.1.5, 3.6.1.42), no gene assigned.
- GMP + H2O => Phosphate + Guanosine in the cytoplasm. 5'-nucleotidase (GMP) (EC 3.1.3.5), encoded by G_CUI88735__46__1 or G_CUI43443__46__1.
- ATP + Guanosine => H+ + ADP + GMP in the cytoplasm. Guanosine kinase (EC 2.7.1.73), no gene assigned.
- ATP + GMP <=> ADP + GDP in the cytoplasm. Guanylate kinase (GMP:ATP) (EC 2.7.4.8), encoded by G_CUI42360__46__1.
- H2O + UDP => H+ + UMP + Phosphate in the cytoplasm. Nucleoside diphosphatase  UDP (EC 3.6.1.6, 3.6.1.5, 3.1.3.2, 3.6.1.9), encoded by G_CUI78175__46__1 or G_CUI46352__46__1.
- UMP + H2O => Phosphate + Uridine in the cytoplasm. 5'-nucleotidase (UMP) (EC 3.1.3.5), encoded by G_CUI88735__46__1 or G_CUI43443__46__1.
- Phosphate + Uridine <=> Alpha-D-Ribose 1-phosphate + Uracil in the cytoplasm. Pyrimidine-nucleoside phosphorylase (uracil) (EC 2.4.2.3, 2.4.2.2), no gene assigned.
- Phosphate + Adenosine <=> Alpha-D-Ribose 1-phosphate + Adenine in the cytoplasm. Purine-nucleoside phosphorylase (Adenosine) (EC 2.4.2.1), no gene assigned.
- Phosphate + Deoxyadenosine <=> 2-Deoxy-D-ribose 1-phosphate + Adenine in the cytoplasm. Purine-nucleoside phosphorylase (Deoxyadenosine) (EC 2.4.2.1), no gene assigned.
- Deoxyuridine + Phosphate <=> 2-Deoxy-D-ribose 1-phosphate + Uracil in the cytoplasm. Deoxyuridine phosphorylase (EC 2.4.2.3, 2.4.2.1, 2.4.2.4, 2.4.2.2), no gene assigned.
- Phosphate + Thymidine <=> 2-Deoxy-D-ribose 1-phosphate + Thymine in the cytoplasm. Thymidine phosphorylase (EC 2.4.2.4, 2.4.2.2), no gene assigned.
- Uracil + 5-Phospho-alpha-D-ribose 1-diphosphate => UMP + Diphosphate in the cytoplasm. Uracil phosphoribosyltransferase (EC 2.4.2.9), encoded by G_CUJ18891__46__1.
- UMP + ATP <=> ADP + UDP in the cytoplasm. UMP kinase (EC 2.7.4.4, 2.7.4.22, 2.7.4.14), encoded by G_CUI46209__46__1.
- H+ + O2 + Uracil + NADH => Ureidoacrylate peracid + NAD+ in the cytoplasm. Pyrimidine oxygenase, encoded by G_CUI37257__46__1.
- NAD+ + 5,6-dihydrouracil <=> H+ + Uracil + NADH in the cytoplasm. Dihydrouracil dehydrogenase (NAD) (EC 1.3.1.1), encoded by G_CUI63205__46__1.
- 5-Phospho-alpha-D-ribose 1-diphosphate + Adenine => Diphosphate + AMP in the cytoplasm. Adenine phosphoribosyltransferase (EC 2.4.2.8, 2.4.2.7), encoded by G_CUJ24964__46__1.
- H+ + H2O + Adenine => Ammonium + Hypoxanthine in the cytoplasm. Adenine deaminase (EC 3.5.4.2), no gene assigned.
- 5-Phospho-alpha-D-ribose 1-diphosphate + Hypoxanthine => IMP + Diphosphate in the cytoplasm. Hypoxanthine phosphoribosyltransferase (Hypoxanthine) (EC 2.4.2.8), no gene assigned.
- IMP + H2O => Phosphate + Inosine in the cytoplasm. 5'-nucleotidase (IMP) (EC 3.1.3.5, 3.1.3.99), encoded by G_CUI88735__46__1 or G_CUI43443__46__1.
- Phosphate + Inosine <=> Alpha-D-Ribose 1-phosphate + Hypoxanthine in the cytoplasm. Purine-nucleoside phosphorylase (Inosine) (EC 2.4.2.15, 2.4.2.1), no gene assigned.
- NAD+ + H2O + Hypoxanthine => H+ + Xanthine + NADH in the cytoplasm. Hypoxanthine dehydrogenase (EC 1.17.1.4), encoded by G_CUI49660__46__1.
- Xanthine + 5-Phospho-alpha-D-ribose 1-diphosphate => Diphosphate + Xanthosine 5'-phosphate in the cytoplasm. Xanthine phosphoribosyltransferase (EC 2.4.2.8, 2.4.2.22), encoded by G_CUI99773__46__1.
- Xanthosine 5'-phosphate + H2O => Xanthosine + Phosphate in the cytoplasm. 5'-nucleotidase (XMP) (EC 3.1.3.5), encoded by G_CUI88735__46__1 or G_CUI43443__46__1.
- Xanthine + NAD+ + H2O => H+ + NADH + Urate in the cytoplasm. Xanthine dehydrogenase (EC 1.17.1.4), encoded by G_CUI49660__46__1.
- ATP + Inosine => H+ + IMP + ADP in the cytoplasm. Insosine kinase (EC 2.7.1.73), no gene assigned.
- ATP + Uridine => H+ + UMP + ADP in the cytoplasm. Uridine kinase  ATPUridine (EC 2.7.1.48, 2.7.1.213), no gene assigned.
- H2O + GTP => Inorganic triphosphate + Guanosine in the cytoplasm. Nucleoside triphosphate tripolyhydrolase, encoded by G_CUJ10057__46__1.
- ADP + Reduced thioredoxin => DADP + Oxidized thioredoxin + H2O in the cytoplasm. Ribonucleoside-diphosphate reductase (ADP) (EC 1.17.4.1), encoded by G_CUJ12416__46__1 and G_CUJ12399__46__1.
- DADP + ATP <=> ADP + DATP in the cytoplasm. Nucleoside-diphosphate kinase (ATP:dADP) (EC 2.7.4.6), encoded by G_CUI99470__46__1.
- H+ + DATP + H2O => Ammonium + DITP(4-) in the cytoplasm. DATP amine hydrolysis (spontaneous), spontaneous (no gene).
- DITP(4-) + H2O => H+ + DIMP C10H12N4O7P + Diphosphate in the cytoplasm. Nucleoside triphosphate pyrophosphorylase (ditp) (EC 3.6.1.66, 3.6.1.-), encoded by G_CUI42003__46__1.
- DIMP C10H12N4O7P + H2O => Phosphate + Deoxyinosine in the cytoplasm. 5'-nucleotidase (dIMP), encoded by G_CUI43443__46__1.
- DATP + H2O => H+ + Diphosphate + DAMP in the cytoplasm. Nucleoside triphosphate pyrophosphorylase (datp) (EC 3.6.1.19, 3.6.1.9), encoded by G_CUI46352__46__1.
- H2O + DAMP => Phosphate + Deoxyadenosine in the cytoplasm. 5'-nucleotidase (dAMP) (EC 3.1.3.5, 3.1.3.89), encoded by G_CUI43443__46__1.
- H+ + Deoxyadenosine + H2O => Ammonium + Deoxyinosine in the cytoplasm. Deoxyadenosine deaminase (EC 3.5.4.4), encoded by G_CUI71043__46__1.
- ATP + DAMP <=> DADP + ADP in the cytoplasm. Deoxyadenylate kinase (EC 2.7.4.11, 2.7.4.13, 2.7.4.3), encoded by G_CUI57540__46__1.
- Reduced thioredoxin + UDP => DUDP + Oxidized thioredoxin + H2O in the cytoplasm. Ribonucleoside-diphosphate reductase (UDP) (EC 1.17.4.1), encoded by G_CUJ12416__46__1 and G_CUJ12399__46__1.
- DUDP + ATP <=> DUTP + ADP in the cytoplasm. Nucleoside-diphosphate kinase (ATP:dUDP) (EC 2.7.4.6), encoded by G_CUI99470__46__1.
- DUTP + H2O => H+ + Diphosphate + DUMP in the cytoplasm. DUTP diphosphatase (EC 3.6.1.-, 3.6.1.23, 3.6.1.9), encoded by G_CUI56740__46__1 or G_CUI46352__46__1.
- 5,10-Methylenetetrahydrofolate + DUMP => DTMP + 7,8-Dihydrofolate in the cytoplasm. Thymidylate synthase (EC 2.1.1.45), encoded by G_CUI85489__46__1.
- DTMP + H2O => Phosphate + Thymidine in the cytoplasm. 5'-nucleotidase (dTMP) (EC 3.1.3.35, 3.1.3.89, 3.1.3.5), encoded by G_CUI43443__46__1.
- Thymidine + ATP => H+ + ADP + DTMP in the cytoplasm. Thymidine kinase (ATP:thymidine) (EC 2.7.1.145, 2.7.1.21), encoded by G_CUJ05456__46__1 or G_CUI84394__46__1.
- ATP + DTMP <=> ADP + DTDP in the cytoplasm. DTMP kinase (EC 2.7.4.13, 2.7.4.12, 2.7.4.9), encoded by G_CUI45552__46__1.
- ATP + DTDP <=> ADP + DTTP in the cytoplasm. Nucleoside-diphosphate kinase (ATP:dTDP) (EC 2.7.4.6), encoded by G_CUI99470__46__1.
- DTTP + H2O => H+ + DTMP + Diphosphate in the cytoplasm. Nucleoside triphosphate pyrophosphorylase (dttp) (EC 3.6.1.19, 3.6.1.9), encoded by G_CUI46352__46__1.
- Phosphoenolpyruvate + H+ + DTDP => DTTP + Pyruvate in the cytoplasm. RE2954, encoded by G_CUJ28468__46__1.
- H2O + DUMP => Deoxyuridine + Phosphate in the cytoplasm. 5'-nucleotidase (dUMP) (EC 3.1.3.5, 3.1.3.89), encoded by G_CUI88735__46__1 or G_CUI43443__46__1.
- Deoxyuridine + ATP => H+ + ADP + DUMP in the cytoplasm. Deoxyuridine kinase (ATP:Deoxyuridine) (EC 2.7.1.145, 2.7.1.21), encoded by G_CUI38370__46__1.
- H2O + CMP => Cytidine + Phosphate in the cytoplasm. 5'-nucleotidase (CMP) (EC 3.1.3.5, 3.1.3.91), encoded by G_CUI43443__46__1.
- Cytidine + GTP => H+ + GDP + CMP in the cytoplasm. Cytidine kinase (GTP) (EC 2.7.1.48, 2.7.1.213), encoded by G_CUJ38652__46__1.
- Cytidine + ATP => H+ + ADP + CMP in the cytoplasm. ATP:cytidine 5'-phosphotransferase (EC 2.7.1.48, 2.7.1.213), no gene assigned.
- H2O + AMP => Phosphate + Adenosine in the cytoplasm. 5'-nucleotidase (AMP) (EC 3.1.3.5), encoded by G_CUI88735__46__1 or G_CUI43443__46__1.
- ATP + Adenosine => H+ + ADP + AMP in the cytoplasm. Adenosine kinase (EC 2.7.1.74, 2.7.1.20), encoded by G_CUI57540__46__1.
- H+ + Adenosine + H2O => Ammonium + Inosine in the cytoplasm. Adenosine deaminase (EC 3.5.4.4), encoded by G_CUI71043__46__1.
- ATP + AMP <=> 2 ADP in the cytoplasm. Adenylate kinase (EC 2.7.4.3), encoded by G_CUI57540__46__1.
- ATP + UDP <=> ADP + UTP in the cytoplasm. Nucleoside-diphosphate kinase (ATP:UDP) (EC 2.7.4.6), encoded by G_CUI99470__46__1.
- 2 Flavodoxin reduced + 2 H+ + UTP => DUTP + H2O + 2 Flavodoxin semi oxidized in the cytoplasm. Ribonucleoside-triphosphate reductase (UTP) (flavodoxin), encoded by G_CUI63242__46__1.
- UTP + H2O => H+ + UMP + Diphosphate in the cytoplasm. Nucleoside triphosphate pyrophosphorylase (utp) (EC 3.6.1.8, 3.6.1.9), encoded by G_CUI46352__46__1.
- ATP + GDP <=> ADP + GTP in the cytoplasm. Nucleoside-diphosphate kinase (ATP:GDP) (EC 2.7.4.6), encoded by G_CUI99470__46__1.
- ADPribose + H2O => Alpha-D-Ribose 5-phosphate + 2 H+ + AMP in the cytoplasm. ADPribose diphosphatase (EC 3.6.1.13), encoded by G_CUJ45209__46__1 or G_CUI58401__46__1.
- H2O + AMP => Alpha-D-Ribose 5-phosphate + Adenine in the cytoplasm. AMP nucleosidase (EC 3.2.2.4), encoded by G_CUI42211__46__1.
- H+ + H2O + Cytosine => Ammonium + Uracil in the cytoplasm. Cytosine deaminase (EC 3.5.4.1), encoded by G_CUI93347__46__1 or G_CUI93347__46__1 or G_CUJ47209__46__1.
- H2O + P1,P5-Bis(5'-adenosyl) pentaphosphate => 2 H+ + ADP + ATP in the cytoplasm. Ap5A hydrolase (EC 3.6.1.61), encoded by G_CUJ11968__46__1.
- ATP => Diphosphate + CAMP in the cytoplasm. Adenylate cyclase (EC 4.6.1.1), encoded by G_CUI84378__46__1 or G_CUI84378__46__1 or G_CUJ24690__46__1.
- H2O + CAMP => H+ + AMP in the cytoplasm. 3',5'-cyclic-nucleotide phosphodiesterase (EC 3.1.4.53, 3.1.4.17), encoded by G_CUI91470__46__1 or G_CUI89905__46__1.
- H2O + GTP => H+ + Phosphate + GDP in the cytoplasm. Nucleoside-triphosphatase (GTP) (EC 3.6.1.5, 3.6.5.5, 3.6.1.15, 3.6.5.3, 3.6.5.1, 3.6.5.2, 3.6.5.6, 3.6.5.4), encoded by G_CUI67306__46__1 or G_CUJ02640__46__1 or G_CUJ08533__46__1 or G_CUI99675__46__1.
- GTP + AMP <=> ADP + GDP in the cytoplasm. Adentylate kinase (GTP) (EC 2.7.4.10, 2.7.4.4), encoded by G_CUI57540__46__1.
- P1,P4-Bis(5'-guanosyl) tetraphosphate + H2O => 2 H+ + 2 GDP in the cytoplasm. Gp4G hydrolase, encoded by G_CUJ11968__46__1.
- ATP + CMP <=> ADP + CDP in the cytoplasm. Cytidylate kinase (CMP) (EC 2.7.4.25, 2.7.4.14), encoded by G_CUI66631__46__1.
- H2O + CDP => H+ + Phosphate + CMP in the cytoplasm. CDP phosphohydrolase (EC 3.6.1.6, 3.6.1.5), no gene assigned.
- Reduced thioredoxin + CDP => Oxidized thioredoxin + H2O + DCDP in the cytoplasm. Ribonucleoside-diphosphate reductase (CDP) (EC 1.17.4.1), encoded by G_CUJ12416__46__1 and G_CUJ12399__46__1.
- ATP + DCDP <=> ADP + DCTP in the cytoplasm. Nucleoside-diphosphate kinase (ATP:dCDP) (EC 2.7.4.6), encoded by G_CUI99470__46__1.
- H+ + DCTP + H2O => DUTP + Ammonium in the cytoplasm. DCTP deaminase (EC 3.5.4.13), encoded by G_CUI85948__46__1.
- DCTP + H2O => H+ + Diphosphate + DCMP in the cytoplasm. Nucleoside triphosphate pyrophosphorylase (dctp) (EC 3.6.1.9, 3.6.1.12, 3.6.1.65), encoded by G_CUI46352__46__1.
- ATP + DCMP <=> ADP + DCDP in the cytoplasm. Cytidylate kinase (dCMP) (EC 2.7.4.13, 2.7.4.14, 2.7.4.25), encoded by G_CUI66631__46__1.
- DCMP + H2O => Phosphate + Deoxycytidine in the cytoplasm. 5'-nucleotidase (dCMP) (EC 3.1.3.5, 3.1.3.89), encoded by G_CUI88735__46__1 or G_CUI43443__46__1.
- ATP + CDP <=> CTP + ADP in the cytoplasm. Nucleoside-diphosphate kinase (ATP:CDP) (EC 2.7.4.6), encoded by G_CUI99470__46__1.
- CTP + H2O => H+ + Phosphate + CDP in the cytoplasm. Nucleoside-triphosphatase (CTP) (EC 3.6.1.5, 3.6.1.15), encoded by G_CUI67306__46__1.
- Glutaredoxin (reduced) + CDP => H2O + DCDP + Glutaredoxin (oxidized) in the cytoplasm. Ribonucleoside-diphosphate reductase (CDP) (glutaredoxin), encoded by G_CUJ12416__46__1.
- Phosphoenolpyruvate + H+ + CDP => CTP + Pyruvate in the cytoplasm. Pyruvate kinase(4) (EC 2.7.1.40), encoded by G_CUJ28468__46__1.
- 2 Flavodoxin reduced + 2 H+ + CTP => DCTP + H2O + 2 Flavodoxin semi oxidized in the cytoplasm. Ribonucleoside-triphosphate reductase (CTP) (flavodoxin), encoded by G_CUI63242__46__1.
- CTP + H2O => H+ + Diphosphate + CMP in the cytoplasm. Nucleoside triphosphate pyrophosphorylase (ctp) (EC 3.6.1.8, 3.6.1.9, 3.6.1.65), encoded by G_CUI46352__46__1.
- H2O + DGMP => Deoxyguanosine + Phosphate in the periplasm. 5'-nucleotidase (dGMP) (EC 3.1.3.5, 3.1.3.89), encoded by G_CUI88735__46__1 or G_CUI43443__46__1.
- Glutaredoxin (reduced) + UDP => DUDP + H2O + Glutaredoxin (oxidized) in the cytoplasm. Ribonucleoside-diphosphate reductase (UDP) (glutaredoxin), encoded by G_CUJ12416__46__1.
- ADP + Glutaredoxin (reduced) => DADP + H2O + Glutaredoxin (oxidized) in the cytoplasm. Ribonucleoside-diphosphate reductase (ADP) (glutaredoxin), encoded by (G_CUJ12399__46__1 and G_CUJ12416__46__1) or (G_CUI34506__46__1 and G_CUI34544__46__1).
- Glutaredoxin (reduced) + GDP => DGDP + H2O + Glutaredoxin (oxidized) in the cytoplasm. Ribonucleoside-diphosphate reductase (GDP) (glutaredoxin), encoded by (G_CUJ12399__46__1 and G_CUJ12416__46__1) or (G_CUI34506__46__1 and G_CUI34544__46__1).
- DGDP + ATP <=> ADP + DGTP in the cytoplasm. Nucleoside-diphosphate kinase (ATP:dGDP) (EC 2.7.4.6), encoded by G_CUI99470__46__1.
- H2O + DGTP => Inorganic triphosphate + Deoxyguanosine in the cytoplasm. Nucleoside triphosphate tripolyhydrolase (EC 3.1.5.1), encoded by G_CUJ10057__46__1.
- H2O + DGTP => H+ + Diphosphate + DGMP in the cytoplasm. Nucleoside triphosphate pyrophosphorylase (dgtp) (EC 3.6.1.-, 3.6.1.19, 3.6.1.9), encoded by G_CUI46352__46__1.
- DGMP + H2O => Phosphate + Deoxyguanosine in the cytoplasm. 5'-nucleotidase (dGMP) (EC 3.1.3.5, 3.1.3.89), encoded by G_CUI88735__46__1 or G_CUI43443__46__1.
- ATP + DGMP <=> ADP + DGDP in the cytoplasm. Deoxyguanylate kinase (dGMP:ATP) (EC 2.7.4.13, 2.7.4.12, 2.7.4.8), encoded by G_CUI42360__46__1.
- GTP => Diphosphate + 3',5'-Cyclic GMP in the cytoplasm. Guanylate cyclase (EC 4.6.1.2, 4.6.1.1), encoded by G_CUI84378__46__1 or G_CUI84378__46__1 or G_CUJ24690__46__1.
- H2O + 3',5'-Cyclic GMP => H+ + GMP in the cytoplasm. 3',5'-cyclic-nucleotide phosphodiesterase (EC 3.1.4.35, 3.1.4.17), encoded by G_CUI91470__46__1 or G_CUI89905__46__1.
- H+ + ATP + H2O => Ammonium + ITP in the cytoplasm. ATP amine hydrolysis (spontaneous) (EC 3.5.4.17, 3.5.4.18), spontaneous (no gene).
- ITP + AMP <=> ADP + IDP in the cytoplasm. Adentylate kinase (ITP), encoded by G_CUI57540__46__1.
- H2O + ITP => H+ + Phosphate + IDP in the cytoplasm. Nucleoside-triphosphatase (ITP) (EC 3.6.1.5), encoded by G_CUI67306__46__1.
- H2O + ITP => H+ + IMP + Diphosphate in the cytoplasm. Nucleoside triphosphate pyrophosphorylase (itp) (EC 3.6.1.8, 3.6.1.-, 3.6.1.9), encoded by G_CUI46352__46__1.
- H2O + Xanthosine 5'-phosphate => Xanthosine + Phosphate in the periplasm. 5'-nucleotidase (XMP) (EC 3.1.3.5), encoded by G_CUI88735__46__1 or G_CUI43443__46__1.
- DUMP + H2O => Deoxyuridine + Phosphate in the periplasm. 5'-nucleotidase (dUMP) (EC 3.1.3.5, 3.1.3.89), encoded by G_CUI88735__46__1 or G_CUI43443__46__1.
- H2O + UMP => Uridine + Phosphate in the periplasm. 5'-nucleotidase (UMP) (EC 3.1.3.5), encoded by G_CUI88735__46__1 or G_CUI43443__46__1.
- H2O + DCMP => Deoxycytidine + Phosphate in the periplasm. 5'-nucleotidase (dCMP) (EC 3.1.3.5, 3.1.3.89), encoded by G_CUI88735__46__1 or G_CUI43443__46__1.
- H2O + CMP => Cytidine + Phosphate in the periplasm. 5'-nucleotidase (CMP) (EC 3.1.3.5, 3.1.3.91), encoded by G_CUI88735__46__1 or G_CUI43443__46__1.
- H2O + DTMP => Thymidine + Phosphate in the periplasm. 5'-nucleotidase (dTMP) (EC 3.1.3.35, 3.1.3.89, 3.1.3.5), encoded by G_CUI88735__46__1 or G_CUI43443__46__1.
- H2O + DAMP => Phosphate + Deoxyadenosine in the periplasm. 5'-nucleotidase (dAMP) (EC 3.1.3.5, 3.1.3.89), encoded by G_CUI88735__46__1 or G_CUI43443__46__1.
- H2O + AMP => Adenosine + Phosphate in the periplasm. 5'-nucleotidase (AMP) (EC 3.1.3.5), encoded by G_CUI88735__46__1 or G_CUI43443__46__1.
- H2O + GMP => Guanosine + Phosphate in the periplasm. 5'-nucleotidase (GMP) (EC 3.1.3.5), encoded by G_CUI88735__46__1 or G_CUI43443__46__1.
- GDP + Reduced thioredoxin => DGDP + Oxidized thioredoxin + H2O in the cytoplasm. Ribonucleoside-diphosphate reductase (GDP) (EC 1.17.4.1), encoded by G_CUJ12416__46__1 and G_CUJ12399__46__1.
- Guanine + 5-Phospho-alpha-D-ribose 1-diphosphate => Diphosphate + GMP in the cytoplasm. Guanine phosphoribosyltransferase (EC 2.4.2.8, 2.4.2.7, 2.4.2.22), encoded by G_CUI99773__46__1 or G_CUJ24964__46__1.
- H2O + IMP => Inosine + Phosphate in the periplasm. 5'-nucleotidase (IMP) (EC 3.1.3.5, 3.1.3.99), encoded by G_CUI88735__46__1 or G_CUI43443__46__1.
- 2 GTP => Cyclic diguanosine monophosphate + 2 Diphosphate in the cytoplasm. Diguanylate cyclase, encoded by G_CUI38880__46__1 or G_CUI69025__46__1 or G_CUI82240__46__1 or G_CUJ06536__46__1 or G_CUI72703__46__1.
- 5-Phosphoguanylyl(3->5)guanosine + H2O => H+ + 2 GMP in the cytoplasm. Linear diguanylate phosphodiesterase, encoded by G_CUJ26168__46__1.
- 2 Flavodoxin reduced + 2 H+ + ATP => DATP + H2O + 2 Flavodoxin semi oxidized in the cytoplasm. Ribonucleoside-triphosphate reductase (ATP) (flavodoxin), encoded by G_CUI63242__46__1.
- 2 Flavodoxin reduced + 2 H+ + GTP => H2O + 2 Flavodoxin semi oxidized + DGTP in the cytoplasm. Ribonucleoside-triphosphate reductase (GTP) (flavodoxin), encoded by G_CUI63242__46__1.
- H+ + 2 ATP => Diphosphate + P1,P4-Bis(5'-adenosyl) tetraphosphate in the cytoplasm. Ap4A synthetase (EC 2.7.7), encoded by G_CUI54171__46__1.
- H2O + P1,P4-Bis(5'-adenosyl) tetraphosphate => 2 H+ + 2 ADP in the cytoplasm. Ap4A hydrolase (EC 3.6.1.41), encoded by G_CUJ11968__46__1.
- NADH + Peroxyaminoacrylate => NAD+ + H2O + 3-Aminoacrylate in the cytoplasm. Peroxyaminoacrylate reductase, encoded by G_CUI83914__46__1.
- H+ + H2O + 3-Aminoacrylate => Ammonium + Malonate semialdehyde in the cytoplasm. 3-aminoacrylate hydrolase (EC 3.5.1.-), encoded by G_CUJ05406__46__1.
- H+ + Malonate semialdehyde + NADPH => NADP+ + 3-Hydroxypropanoate in the cytoplasm. Malonic semialdehyde reductase (EC 1.1.1.298, 1.1.1.-), encoded by G_CUJ03512__46__1.
- Phosphoenolpyruvate + H+ + UDP => UTP + Pyruvate in the cytoplasm. Pyruvate kinase(2) (EC 2.7.1.40), encoded by G_CUJ28468__46__1.
- Phosphoenolpyruvate + H+ + GDP => GTP + Pyruvate in the cytoplasm. Pyruvate kinase(3) (EC 2.7.1.40), encoded by G_CUJ28468__46__1.
- H+ + ATP + Nicotinate D-ribonucleotide <=> Diphosphate + Deamino-NAD+ in the cytoplasm. Nicotinate-nucleotide adenylyltransferase (EC 2.7.7.18, 2.7.7.1), encoded by G_CUI98307__46__1.
- H+ + H2O + GTP => XTP + Ammonium in the cytoplasm. GTP amine hydrolysis (spontaneous), encoded by G_CUJ24053__46__1.
- XTP + H2O => H+ + Diphosphate + Xanthosine 5'-phosphate in the cytoplasm. Nucleoside triphosphate pyrophosphorylase (xtp) (EC 3.6.1.66, 3.6.1.-), encoded by G_CUI42003__46__1.
- ATP + H2O => H+ + Diphosphate + AMP in the cytoplasm. Nucleoside triphosphate pyrophosphorylase (atp) (EC 3.6.1.8, 3.6.1.9), encoded by G_CUI46352__46__1.
- H2O + GTP => H+ + Diphosphate + GMP in the cytoplasm. Nucleoside triphosphate pyrophosphorylase (gtp) (EC 3.6.1.8, 3.6.1.-, 3.6.1.9), encoded by G_CUI46352__46__1.
- 2 H+ + Carbamate => Ammonium + CO2 in the cytoplasm. Carbamate deaminase (EC 4.2.1.104, 3.5.1.110), encoded by G_CUI72728__46__1.